One subsystem of AGORA2 Salmonella enterica subsp enterica serovar Newport str SH111077, a genome-scale metabolic model of Salmonella enterica subsp enterica serovar Newport str SH111077, version 2.01: 3 reactions and 1 gene.

1. 3-fluorocyclohexadiene-cis,cis-1,2-diol-1-carboxylate:NAD+oxidoreductase (decarboxylating)
   3-Fluorocyclohexadiene-cis,cis-1,2-diol-1-carboxylate + NAD+ → 3-Fluorocatechol + CO2 + NADH  (cytosol)
   Genes: WP_001750973.1

2. 4-fluorocyclohexadiene-cis,cis-1,2-diol-1-carboxylate:NAD+oxidoreductase (decarboxylating)
   4-Fluorocyclohexadiene-cis,cis-1,2-diol-1-carboxylate + NAD+ ⇌ 4-Fluorocatechol + CO2 + NADH  (cytosol)
   Genes: WP_001750973.1

3. 5-Fluorocyclohexadiene-cis,cis-1,2-diol-1-carboxylate:NAD+oxidoreductase (decarboxylating)
   5-Fluorocyclohexadiene-cis,cis-1,2-diol-1-carboxylate + NAD+ ⇌ 4-Fluorocatechol + CO2 + NADH  (cytosol)
   Genes: WP_001750973.1

Subsystem: Fluorobenzoate degradation